A KEGG organism pathway
Organism: Dehalobacter sp. DCA (Prokaryotes > Bacteria > Clostridia > Dehalobacter)
Derived from the reference map by orthology, which does not show that the pathway is active here.

## Reaction sequence 1
1. GDP-mannose => GDP-4-dehydro-6-deoxy-D-mannose. GDP-mannose <=> GDP-4-dehydro-6-deoxy-D-mannose + H2O (R00888, EC 4.2.1.47). Catalysed by GDPmannose 4,6-dehydratase: DHBDCA_p1071.
2. GDP-4-dehydro-6-deoxy-D-mannose <=> GDP-6-deoxy-D-mannose. GDP-6-deoxy-D-mannose + NAD+ <=> GDP-4-dehydro-6-deoxy-D-mannose + NADH + H+ (R03397, EC 1.1.1.281). Catalysed by GDP-4-dehydro-6-deoxy-D-mannose reductase: DHBDCA_p1070. Alternatively: GDP-6-deoxy-D-mannose + NADP+ <=> GDP-4-dehydro-6-deoxy-D-mannose + NADPH + H+ (R03399, EC 1.1.1.281). Catalysed by GDP-4-dehydro-6-deoxy-D-mannose reductase: DHBDCA_p1070.

## Reaction sequence 2 (genes listed for only part of it)
1. D-Mannose => D-Mannose 6-phosphate. Reaction R01326. No gene is listed for this step.
2. D-Mannose 6-phosphate <=> D-Mannose 1-phosphate (R01818, EC 5.4.2.8). Catalysed by phosphomannomutase / phosphoglucomutase: DHBDCA_p1082.
3. D-Mannose 1-phosphate => GDP-mannose. GTP + D-Mannose 1-phosphate <=> Diphosphate + GDP-mannose (R00885, EC 2.7.7.13). Catalysed by mannose-1-phosphate guanylyltransferase: DHBDCA_p1075.

## Further reactions
  D-Fructose 6-phosphate => D-Fructose 1,6-bisphosphate. ATP + D-Fructose 6-phosphate <=> ADP + D-Fructose 1,6-bisphosphate (R00756, EC 2.7.1.11). Catalysed by 6-phosphofructokinase 1: DHBDCA_p813.
  D-Fructose 1,6-bisphosphate => D-Fructose 6-phosphate. D-Fructose 1,6-bisphosphate + H2O <=> D-Fructose 6-phosphate + Orthophosphate (R00762, EC 3.1.3.11). Catalysed by fructose-1,6-bisphosphatase II: glpX (DHBDCA_p2896).
  D-Fructose 1,6-bisphosphate <=> D-Glyceraldehyde 3-phosphate. D-Fructose 1,6-bisphosphate <=> Glycerone phosphate + D-Glyceraldehyde 3-phosphate (R01068, EC 4.1.2.13). Catalysed by fructose-bisphosphate aldolase, class II: DHBDCA_p2804.
  D-Glyceraldehyde 3-phosphate <=> Glycerone phosphate (R01015, EC 5.3.1.1). Catalysed by triosephosphate isomerase (TIM): tpiA (DHBDCA_p2822).
  D-Fructose 1-phosphate <=> Glycerone phosphate + D-Glyceraldehyde (R02568, EC 4.1.2.13). Catalysed by fructose-bisphosphate aldolase, class II: DHBDCA_p2804.
  1,4-beta-D-Mannan => D-Mannose. 1,4-beta-D-Mannan + (n-1) H2O <=> n D-Mannose (R01332, EC 3.2.1.78). Catalysed by mannan endo-1,4-beta-mannosidase: DHBDCA_p1061, DHBDCA_p1063.
  D-Sorbitol <=> D-Fructose. D-Sorbitol + NAD+ <=> D-Fructose + NADH + H+ (R00875, EC 1.1.1.14). Catalysed by L-iditol 2-dehydrogenase: DHBDCA_p1118.
  D-Allose 6-phosphate <=> D-Allulose 6-phosphate (R09030, EC 5.3.1.6). Catalysed by ribose 5-phosphate isomerase B: DHBDCA_p2888.

This pathway is Fructose and mannose metabolism - Dehalobacter sp. DCA.
KEGG pathway ded00051
Class: Metabolism > Carbohydrate metabolism

## Modules complete in this genome
  GDP-D-Rha biosynthesis, GDP-Man => GDP-D-Rha (M01018)
